Biosynthesis of nucleotide sugars - Cobetia sp. AM6
KEGG pathway cobe01250
Organism: Cobetia sp. AM6 (Prokaryotes > Bacteria > other Gammaproteobacteria > Cobetia)
The steps and any description are KEGG's general ones. This genome's genes are matched to them by orthology.
Class: Pathway map

UDP-MurNAc biosynthesis, Fru-6P => UDP-MurNAc (module M00995, complete in this genome):
1. D-Fructose 6-phosphate => D-Glucosamine 6-phosphate. L-Glutamine + D-Fructose 6-phosphate <=> L-Glutamate + D-Glucosamine 6-phosphate (R00768, EC 2.6.1.16). Catalysed by glutamine---fructose-6-phosphate transaminase (isomerizing): glmS_1 (CLAM6_23220), glmS_2 (CLAM6_34580).
2. D-Glucosamine 6-phosphate => alpha-D-Glucosamine 1-phosphate. alpha-D-Glucosamine 1-phosphate <=> D-Glucosamine 6-phosphate (R02060, EC 5.4.2.10). Catalysed by phosphoglucosamine mutase: glmM_1 (CLAM6_01690), glmM_2 (CLAM6_21360).
3. alpha-D-Glucosamine 1-phosphate => N-Acetyl-alpha-D-glucosamine 1-phosphate. Acetyl-CoA + alpha-D-Glucosamine 1-phosphate <=> CoA + N-Acetyl-alpha-D-glucosamine 1-phosphate (R05332, EC 2.3.1.157). Catalysed by bifunctional UDP-N-acetylglucosamine pyrophosphorylase / glucosamine-1-phosphate N-acetyltransferase: glmU (CLAM6_34600).
4. N-Acetyl-alpha-D-glucosamine 1-phosphate => UDP-N-acetyl-alpha-D-glucosamine. UTP + N-Acetyl-alpha-D-glucosamine 1-phosphate <=> Diphosphate + UDP-N-acetyl-alpha-D-glucosamine (R00416, EC 2.7.7.23). Catalysed by bifunctional UDP-N-acetylglucosamine pyrophosphorylase / glucosamine-1-phosphate N-acetyltransferase: glmU.
5. UDP-N-acetyl-alpha-D-glucosamine => UDP-N-acetyl-3-(1-carboxyvinyl)-D-glucosamine. Phosphoenolpyruvate + UDP-N-acetyl-alpha-D-glucosamine <=> UDP-N-acetyl-3-(1-carboxyvinyl)-D-glucosamine + Orthophosphate (R00660, EC 2.5.1.7). Catalysed by UDP-N-acetylglucosamine 1-carboxyvinyltransferase: murA (CLAM6_07020).
6. UDP-N-acetyl-3-(1-carboxyvinyl)-D-glucosamine => UDP-N-acetylmuramate. UDP-N-acetylmuramate + NAD+ <=> UDP-N-acetyl-3-(1-carboxyvinyl)-D-glucosamine + NADH + H+ (R03191, EC 1.3.1.98). Catalysed by UDP-N-acetylmuramate dehydrogenase: murB (CLAM6_08820). Alternatively: UDP-N-acetylmuramate + NADP+ <=> UDP-N-acetyl-3-(1-carboxyvinyl)-D-glucosamine + NADPH + H+ (R03192, EC 1.3.1.98). Catalysed by UDP-N-acetylmuramate dehydrogenase: murB.

ADP-LDmanHep biosynthesis, sedoheptulose-7P => ADP-LDmanHep (module M00064, complete in this genome):
1. Sedoheptulose 7-phosphate <=> D-glycero-beta-D-manno-Heptose 7-phosphate (R05645, EC 5.3.1.28). Catalysed by D-sedoheptulose 7-phosphate isomerase: gmhA (CLAM6_07180).
2. D-glycero-beta-D-manno-Heptose 7-phosphate => D-glycero-beta-D-manno-Heptose 1,7-bisphosphate. ATP + D-glycero-beta-D-manno-Heptose 7-phosphate <=> ADP + D-glycero-beta-D-manno-Heptose 1,7-bisphosphate (R05646, EC 2.7.1.167). Catalysed by D-beta-D-heptose 7-phosphate kinase / D-beta-D-heptose 1-phosphate adenosyltransferase: hldE (CLAM6_00170).
3. D-glycero-beta-D-manno-Heptose 1,7-bisphosphate => D-glycero-beta-D-manno-Heptose 1-phosphate. D-glycero-beta-D-manno-Heptose 1,7-bisphosphate + H2O <=> D-glycero-beta-D-manno-Heptose 1-phosphate + Orthophosphate (R05647, EC 3.1.3.82). Catalysed by D-glycero-D-manno-heptose 1,7-bisphosphate phosphatase: gmhB (CLAM6_00070).
4. D-glycero-beta-D-manno-Heptose 1-phosphate => ADP-D-glycero-beta-D-manno-heptose. ATP + D-glycero-beta-D-manno-Heptose 1-phosphate <=> Diphosphate + ADP-D-glycero-beta-D-manno-heptose (R05644, EC 2.7.7.70). Catalysed by D-beta-D-heptose 7-phosphate kinase / D-beta-D-heptose 1-phosphate adenosyltransferase: hldE.
5. ADP-D-glycero-beta-D-manno-heptose <=> ADP-L-glycero-beta-D-manno-heptose (R05176, EC 5.1.3.20). Catalysed by ADP-L-glycero-D-manno-heptose 6-epimerase: hldD (CLAM6_00100).

CMP-KDO biosynthesis, ribulose-5P => CMP-KDO (module M00063, complete in this genome):
1. D-Ribulose 5-phosphate => D-Arabinose 5-phosphate. D-Arabinose 5-phosphate <=> D-Ribulose 5-phosphate (R01530, EC 5.3.1.13). Catalysed by arabinose-5-phosphate isomerase: kdsD (CLAM6_06940).
2. D-Arabinose 5-phosphate => 3-Deoxy-D-manno-octulosonate 8-phosphate. 3-Deoxy-D-manno-octulosonate 8-phosphate + Orthophosphate <=> Phosphoenolpyruvate + D-Arabinose 5-phosphate + H2O (R03254, EC 2.5.1.55). Catalysed by 2-dehydro-3-deoxyphosphooctonate aldolase (KDO 8-P synthase): kdsA (CLAM6_31020).
3. 3-Deoxy-D-manno-octulosonate 8-phosphate => 3-Deoxy-D-manno-octulosonate. 3-Deoxy-D-manno-octulosonate 8-phosphate + H2O <=> 3-Deoxy-D-manno-octulosonate + Orthophosphate (R03350, EC 3.1.3.45). Catalysed by 3-deoxy-D-manno-octulosonate 8-phosphate phosphatase (KDO 8-P phosphatase): CLAM6_06930.
4. 3-Deoxy-D-manno-octulosonate => CMP-3-deoxy-D-manno-octulosonate. CTP + 3-Deoxy-D-manno-octulosonate <=> Diphosphate + CMP-3-deoxy-D-manno-octulosonate (R03351, EC 2.7.7.38). Catalysed by 3-deoxy-manno-octulosonate cytidylyltransferase (CMP-KDO synthetase): kdsB (CLAM6_08800).

dTDP-L-Rha biosynthesis, Glc-1P => dTDP-L-Rha (module M00793, complete in this genome):
1. D-Glucose 1-phosphate => dTDP-glucose. dTTP + D-Glucose 1-phosphate <=> Diphosphate + dTDP-glucose (R02328, EC 2.7.7.24). Catalysed by glucose-1-phosphate thymidylyltransferase: rffH (CLAM6_21240), rfbA (CLAM6_21320).
2. dTDP-glucose => dTDP-4-oxo-6-deoxy-D-glucose. dTDP-glucose <=> dTDP-4-oxo-6-deoxy-D-glucose + H2O (R06513, EC 4.2.1.46). Catalysed by dTDP-glucose 4,6-dehydratase: rffG (CLAM6_21250).
3. dTDP-4-oxo-6-deoxy-D-glucose <=> dTDP-4-dehydro-beta-L-rhamnose (R06514, EC 5.1.3.13). Catalysed by dTDP-4-dehydrorhamnose 3,5-epimerase: CLAM6_21310.
4. dTDP-4-dehydro-beta-L-rhamnose => dTDP-L-rhamnose. dTDP-L-rhamnose + NADP+ <=> dTDP-4-dehydro-beta-L-rhamnose + NADPH + H+ (R02777, EC 1.1.1.133). Catalysed by dTDP-4-dehydrorhamnose reductase: CLAM6_21330, CLAM6_33220.

UDP-MurNAc biosynthesis, anhMurNAc => UDP-MurNAc (module M00996, complete in this genome):
1. 1,6-Anhydro-N-acetyl-beta-muramate => N-Acetylmuramic acid 6-phosphate. ATP + 1,6-Anhydro-N-acetyl-beta-muramate + H2O <=> ADP + N-Acetylmuramic acid 6-phosphate (R12755, EC 2.7.1.170). Catalysed by anhydro-N-acetylmuramic acid kinase: anmK (CLAM6_02010).
2. N-Acetylmuramic acid 6-phosphate => N-Acetylmuramate. N-Acetylmuramic acid 6-phosphate + H2O <=> N-Acetylmuramate + Orthophosphate (R11785, EC 3.1.3.105). Catalysed by N-acetyl-D-muramate 6-phosphate phosphatase: CLAM6_16960.
3. N-Acetylmuramate => N-Acetylmuramic acid alpha-1-phosphate. N-Acetylmuramate + ATP <=> N-Acetylmuramic acid alpha-1-phosphate + ADP (R11024, EC 2.7.1.221). Catalysed by N-acetylmuramate 1-kinase: CLAM6_30580.
4. N-Acetylmuramic acid alpha-1-phosphate => UDP-N-acetylmuramate. N-Acetylmuramic acid alpha-1-phosphate + UTP <=> UDP-N-acetylmuramate + Diphosphate (R11025, EC 2.7.7.99). Catalysed by N-acetyl-alpha-D-muramate 1-phosphate uridylyltransferase: glgC (CLAM6_30590).

UDP-Glc biosynthesis, Glc => UDP-Glc (module M00549, complete in this genome):
1. alpha-D-Glucose => alpha-D-Glucose 6-phosphate. ATP + alpha-D-Glucose <=> ADP + alpha-D-Glucose 6-phosphate (R01786, EC 2.7.1.2). Catalysed by glucokinase: glk (CLAM6_26950).
2. alpha-D-Glucose 6-phosphate => D-Glucose 1-phosphate. D-Glucose 1-phosphate <=> alpha-D-Glucose 6-phosphate (R00959, EC 5.4.2.2). Catalysed by phosphomannomutase / phosphoglucomutase: algC (CLAM6_31890).
3. D-Glucose 1-phosphate => UDP-glucose. UTP + D-Glucose 1-phosphate <=> Diphosphate + UDP-glucose (R00289, EC 2.7.7.9). Catalysed by UTP--glucose-1-phosphate uridylyltransferase: galU (CLAM6_16990).

GDP-L-Fuc biosynthesis, GDP-Man => GDP-L-Fuc (module M01016, complete in this genome):
1. GDP-mannose => GDP-4-dehydro-6-deoxy-D-mannose. GDP-mannose <=> GDP-4-dehydro-6-deoxy-D-mannose + H2O (R00888, EC 4.2.1.47). Catalysed by GDPmannose 4,6-dehydratase: gmd (CLAM6_21760).
2. GDP-4-dehydro-6-deoxy-D-mannose => GDP-L-fucose. GDP-L-fucose + NADP+ <=> GDP-4-dehydro-6-deoxy-D-mannose + NADPH + H+ (R05692, EC 1.1.1.271). Catalysed by GDP-L-fucose synthase: fcl (CLAM6_21750).

UDP-GlcA/GalA biosynthesis, UDP-Glc => UDP-GlcA => UDP-GalA (module M00999, complete in this genome):
1. UDP-glucose => UDP-glucuronate. UDP-glucose + H2O + 2 NAD+ <=> UDP-glucuronate + 2 NADH + 2 H+ (R00286, EC 1.1.1.22). Catalysed by UDPglucose 6-dehydrogenase: udg (CLAM6_17000), CLAM6_21690, CLAM6_23230, CLAM6_24560.
2. UDP-glucuronate <=> UDP-D-galacturonate (R01385, EC 5.1.3.6). Catalysed by UDP-glucuronate 4-epimerase: CLAM6_12230.

UDP-ManNAcA biosynthesis, UDP-GlcNAc => UDP-ManNAcA (module M01014, complete in this genome):
1. UDP-N-acetyl-alpha-D-glucosamine <=> UDP-N-acetyl-D-mannosamine (R00420, EC 5.1.3.14). Catalysed by UDP-N-acetylglucosamine 2-epimerase (non-hydrolysing): nfrC (CLAM6_21410).
2. UDP-N-acetyl-D-mannosamine => UDP-N-acetyl-D-mannosaminouronate. UDP-N-acetyl-D-mannosamine + 2 NAD+ + H2O <=> UDP-N-acetyl-D-mannosaminouronate + 2 NADH + 2 H+ (R03317, EC 1.1.1.336). Catalysed by UDP-N-acetyl-D-mannosaminuronic acid dehydrogenase: wecC (CLAM6_21400).

GDP-D-Rha4N biosynthesis, Fru-6P => GDP-D-Rha4N (module M01006, partly present):
1. D-Fructose 6-phosphate <=> D-Mannose 6-phosphate. Reaction R00772. No gene is listed for this step.
2. D-Mannose 6-phosphate <=> D-Mannose 1-phosphate (R01818, EC 5.4.2.8). Catalysed by phosphomannomutase / phosphoglucomutase: algC.
3. D-Mannose 1-phosphate => GDP-mannose. GTP + D-Mannose 1-phosphate <=> Diphosphate + GDP-mannose (R00885, EC 2.7.7.13). Catalysed by mannose-1-phosphate guanylyltransferase: cpsB (CLAM6_21710).
4. GDP-mannose => GDP-4-dehydro-6-deoxy-D-mannose. Reaction R00888 (gmd), as in step 1 of module M01016.
5. GDP-4-dehydro-6-deoxy-D-mannose => GDP-4-amino-4,6-dideoxy-alpha-D-mannose. Reaction R10460. No gene is listed for this step.

GDP-DDmanHep biosynthesis, sedoheptulose-7P => GDP-DDmanHep (module M01028, partly present):
1. Sedoheptulose 7-phosphate <=> D-glycero-alpha-D-manno-Heptose 7-phosphate (R09769, EC 5.3.1.28). Catalysed by D-sedoheptulose 7-phosphate isomerase: gmhA.
2. D-glycero-alpha-D-manno-Heptose 7-phosphate => D-glycero-alpha-D-manno-Heptose 1,7-bisphosphate. Reaction R09770. No gene is listed for this step.
3. D-glycero-alpha-D-manno-Heptose 1,7-bisphosphate => D-glycero-alpha-D-manno-Heptose 1-phosphate. D-glycero-alpha-D-manno-Heptose 1,7-bisphosphate + H2O <=> D-glycero-alpha-D-manno-Heptose 1-phosphate + Orthophosphate (R09771, EC 3.1.3.83). Catalysed by D-glycero-D-manno-heptose 1,7-bisphosphate phosphatase: gmhB.
4. D-glycero-alpha-D-manno-Heptose 1-phosphate => GDP-D-glycero-alpha-D-manno-heptose. Reaction R09772. No gene is listed for this step.

Further reactions:
  CDP-4-dehydro-6-deoxy-D-glucose => CDP-4-dehydro-3,6-dideoxy-D-glucose. CDP-4-dehydro-3,6-dideoxy-D-glucose + NAD+ + H2O <=> CDP-4-dehydro-6-deoxy-D-glucose + NADH + H+ (R03391, EC 1.17.1.1). Catalysed by CDP-4-dehydro-6-deoxyglucose reductase, E3: CLAM6_31380.
  CDP-4-dehydro-6-deoxy-D-glucose => CDP-4-dehydro-3,6-dideoxy-D-glucose. CDP-4-dehydro-3,6-dideoxy-D-glucose + NADP+ + H2O <=> CDP-4-dehydro-6-deoxy-D-glucose + NADPH + H+ (R03392, EC 1.17.1.1). Catalysed by CDP-4-dehydro-6-deoxyglucose reductase, E3: CLAM6_31380.
  UDP-glucose <=> UDP-alpha-D-galactose (R00291, EC 5.1.3.2). Catalysed by UDP-glucose 4-epimerase: galE-1 (CLAM6_24590).
  alpha-D-Glucose 6-phosphate <=> D-Fructose 6-phosphate (R13199, EC 5.3.1.9). Catalysed by glucose-6-phosphate isomerase: pgi (CLAM6_10480), pgi1 (CLAM6_26970).
  N-Acetyl-D-glucosamine => N-Acetyl-alpha-D-glucosamine 1-phosphate. N-Acetyl-D-glucosamine + ATP <=> N-Acetyl-alpha-D-glucosamine 1-phosphate + ADP (R08968, EC 2.7.1.162, 2.7.1.-). Catalysed by N-acetylmuramate 1-kinase: CLAM6_30580.
  D-Fructose => D-Fructose 6-phosphate. ATP + D-Fructose <=> ADP + D-Fructose 6-phosphate (R00760, EC 2.7.1.4). Catalysed by fructokinase: scrK (CLAM6_26980).

Modules complete in this genome:
  CMP-KDO biosynthesis, ribulose-5P => CMP-KDO (M00063)
  ADP-LDmanHep biosynthesis, sedoheptulose-7P => ADP-LDmanHep (M00064)
  UDP-Glc biosynthesis, Glc => UDP-Glc (M00549)
  dTDP-L-Rha biosynthesis, Glc-1P => dTDP-L-Rha (M00793)
  UDP-GlcNAc biosynthesis, prokaryotes, Fru-6P => UDP-GlcNAc (M00909)
  UDP-MurNAc biosynthesis, Fru-6P => UDP-MurNAc (M00995)
  GDP-L-Fuc biosynthesis, GDP-Man => GDP-L-Fuc (M01016)
  UDP-GlcA/GalA biosynthesis, UDP-Glc => UDP-GlcA => UDP-GalA (M00999)
  UDP-ManNAcA biosynthesis, UDP-GlcNAc => UDP-ManNAcA (M01014)
  UDP-MurNAc biosynthesis, anhMurNAc => UDP-MurNAc (M00996)
